One subsystem of Path2Models BMID000000142641, a genome-scale metabolic model of Bifidobacterium longum subsp. infantis (strain ATCC 15697 / DSM 20088 / JCM 1222 / NCTC 11817 / S12): 14 reactions and 16 genes.
The model assigns no subsystems; reactions are grouped by the KEGG pathway of their KEGG reaction, so a group may be only a fragment of its pathway. Arrows are two-way because the pipeline did not curate directions.

reaction | equation | compartment | EC | gene rule | PMID
ATP:L-aspartate 4-phosphotransferase | ATP + L-aspartate(1-) <-> 4-phosphonato-L-aspartic acid(2-) + ADP | intracellular | 2.7.2.4 | BLIJ_0168 or BLIJ_0169 | -
L-Aspartate-4-semialdehyde:NADP+ oxidoreductase (phosphorylating) | H(+) + 4-phosphonato-L-aspartic acid(2-) + NADPH <-> L-aspartate 4-semialdehyde + NADP(+) + phosphate | intracellular | 1.2.1.11 | BLIJ_0170 | -
L-Homoserine:NAD+ oxidoreductase | H(+) + NADH(2-) + L-aspartate 4-semialdehyde <-> L-homoserine zwitterion + NAD(+) | intracellular | 1.1.1.3 | BLIJ_2391 | -
L-homoserine:NADP+ oxidoreductase | H(+) + L-aspartate 4-semialdehyde + NADPH <-> L-homoserine zwitterion + NADP(+) | intracellular | 1.1.1.3 | BLIJ_2391 | -
2,3,4,5-Tetrahydrodipicolinate:NADP+ oxidoreductase | H(+) + NADPH + (S)-2,3-dihydrodipicolinate <-> (S)-2,3,4,5-tetrahydrodipicolinate(2-) + NADP(+) | intracellular | 1.3.1.26 | BLIJ_2113 | -
2,3,4,5-Tetrahydrodipicolinate:NAD+ oxidoreductase | H(+) + NADH(2-) + (S)-2,3-dihydrodipicolinate <-> (S)-2,3,4,5-tetrahydrodipicolinate(2-) + NAD(+) | intracellular | 1.3.1.26 | BLIJ_2113 | -
Succinyl-CoA:2,3,4,5-tetrahydropyridine-2,6-dicarboxylate N-succinyltransferase | H2O + (S)-2,3,4,5-tetrahydrodipicolinate(2-) + succinyl-CoA(5-) <-> CoA + L-2-succinylamino-6-oxoheptanedioate(3-) | intracellular | 2.3.1.117 | BLIJ_0600 | -
L-aspartate-4-semialdehyde hydro-lyase [adding pyruvate and cyclizing; (2S,4S)-4-hydroxy-2,3,4,5-tetrahydrodipicolinate-forming] | pyruvate + L-aspartate 4-semialdehyde <-> H(+) + H2O + (4S)-4-hydroxy-2,3,4,5-tetrahydro-(2S)-dipicolinate | intracellular | 4.3.3.-, 4.3.3.7 | BLIJ_0656 or BLIJ_2112 or BLIJ_2415 or BLIJ_2423 | -
UDP-N-acetylmuramoyl-L-alanyl-D-glutamyl-meso-2,6-diaminoheptanedioate:D-alanyl-D-alanine ligase(ADP-forming) | H(+) + UDP-N-acetylmuramoyl-L-alanyl-D-glutamyl-6-carboxy-L-lysyl-D-alanyl-D-alanine + ADP + phosphate <-> UDP-N-acetylmuramoyl-L-alanyl-D-gamma-glutamyl-meso-2,6-diaminoheptanedioate(4-) + ATP + D-alanyl-D-alanine | intracellular | 6.3.2.10, 6.3.2.15 | BLIJ_0869 | -
UDP-N-acetylmuramoyl-L-alanyl-D-glutamate:(L)-meso-2,6-diaminoheptanedioate gamma-ligase (ADP-forming) | H(+) + UDP-N-acetylmuramoyl-L-alanyl-D-gamma-glutamyl-meso-2,6-diaminoheptanedioate(4-) + ADP + phosphate <-> ATP + meso-2,6-diaminopimelic acid dizwitterion + UDP-N-acetylmuramoyl-L-alanyl-D-glutamate(4-) | intracellular | 6.3.2.13 | BLIJ_0909 | -
LL-2,6-Diaminoheptanedioate 2-epimerase | (2S,6S)-2,6-diaminopimelic acid dizwitterion <-> meso-2,6-diaminopimelic acid dizwitterion | intracellular | 5.1.1.7 | BLIJ_0784 | -
meso-2,6-diaminoheptanedioate carboxy-lyase (L-lysine-forming) | H(+) + meso-2,6-diaminopimelic acid dizwitterion <-> CO(2) + L-lysinium(1+) | intracellular | 4.1.1.20 | BLIJ_2392 | -
N-Succinyl-LL-2,6-diaminoheptanedioate amidohydrolase | succinate(2-) + (2S,6S)-2,6-diaminopimelic acid dizwitterion <-> N-(3-carboxylatopropionyl)-LL-2,6-diaminopimelate(2-) + H2O | intracellular | 3.5.1.18 | BLIJ_2377 | -
2-Hydroxybutane-1,2,4-tricarboxylate hydro-lyase | H2O + but-1-ene-1,2,4-tricarboxylate <-> (2R)-homocitrate | intracellular | 4.2.1.114, 4.2.1.36, 4.2.1.79 | BLIJ_0949 | -

Genes: BLIJ_0168, BLIJ_0169, BLIJ_0170, BLIJ_2391, BLIJ_0869, BLIJ_0656, BLIJ_2112, BLIJ_2415, BLIJ_2423, BLIJ_2113, BLIJ_0600, BLIJ_2377, BLIJ_0784, BLIJ_2392, BLIJ_0909, BLIJ_0949

Subsystem: Lysine biosynthesis